bin26.mdl (vicru93/Community-scale-metabolic-modelling-in-AD): Reactions with no subsystem
Organism: an organism or community that the file does not name
83 reactions and 257 genes.

1. FACOAL160(ISO), EC 6.2.1.3
   ATP + CoA + fa6 -> PPi + AMP + fa6coa  (cytosol)
   Genes: bin26.fa_assembly.RAST.CDS.139_mRNA and bin26.fa_assembly.RAST.CDS.196 and bin26.fa_assembly.RAST.CDS.196_mRNA and bin26.fa_assembly.RAST.CDS.1048 and bin26.fa_assembly.RAST.CDS.1048_mRNA and bin26.fa_assembly.RAST.CDS.139
   MetaNetX MNXR134818

2. isohexadecanoyl-1-acylglycerol-3-phosphate O-acyltransferase, EC 2.3.1.51
   fa6coa + 1-isohexadecanoyl-sn-glycerol 3-phosphate -> CoA + H+ + 1,2-diisohexadecanoyl-sn-glycerol 3-phosphate  (cytosol)
   Genes: bin26.fa_assembly.RAST.CDS.3236
   MetaNetX MNXR136215

3. isohexadecanoyl-phosphatidate cytidylyltransferase, EC 2.7.7.41
   CTP + 1,2-diisohexadecanoyl-sn-glycerol 3-phosphate -> PPi + H+ + CDP-1,2-diisohexadecanoylglycerol  (cytosol)
   Genes: bin26.fa_assembly.RAST.CDS.215 and bin26.fa_assembly.RAST.CDS.215_mRNA
   MetaNetX MNXR136221

4. isohexadecanoyl-CDPdiacylglycerol:sn-glycerol-3-phosphate 3-phosphatidyltransferase, EC 2.7.8.5
   Glycerol-3-phosphate + CDP-1,2-diisohexadecanoylglycerol <-> CMP + Diisohexadecanoylphosphatidylglycerophosphate  (cytosol)
   Genes: bin26.fa_assembly.RAST.CDS.2471_mRNA and bin26.fa_assembly.RAST.CDS.2471
   MetaNetX MNXR136260

5. rxn12008, EC 2.5.1.-
   Isopentenyldiphosphate + all-trans-Heptaprenyl diphosphate -> PPi + H+ + Farnesylfarnesylgeraniol  (cytosol)
   Genes: bin26.fa_assembly.RAST.CDS.1327
   KEGG R05611; MetaNetX MNXR109713

6. Gly-Phe aminopeptidase, EC 3.4.11.2
   H2O + Gly-Phe <-> Glycine + L-Phenylalanine  (cytosol)
   Genes: (bin26.fa_assembly.RAST.CDS.864_mRNA and bin26.fa_assembly.RAST.CDS.70 and bin26.fa_assembly.RAST.CDS.864 and bin26.fa_assembly.RAST.CDS.70_mRNA) or (bin26.fa_assembly.RAST.CDS.3134_mRNA and bin26.fa_assembly.RAST.CDS.3134)
   MetaNetX MNXR100357

7. aminopeptidase, EC 3.4.13.18
   H2O + L-alanylglycine <-> Glycine + L-Alanine  (cytosol)
   Genes: (bin26.fa_assembly.RAST.CDS.864_mRNA and bin26.fa_assembly.RAST.CDS.70 and bin26.fa_assembly.RAST.CDS.864 and bin26.fa_assembly.RAST.CDS.70_mRNA) or (bin26.fa_assembly.RAST.CDS.3134_mRNA and bin26.fa_assembly.RAST.CDS.3134)
   Rhea 36468; MetaNetX MNXR123346

8. Gly-Try aminopeptidase, EC 3.4.11.2
   H2O + Gly-Tyr <-> Glycine + L-Tyrosine  (cytosol)
   Genes: (bin26.fa_assembly.RAST.CDS.864_mRNA and bin26.fa_assembly.RAST.CDS.70 and bin26.fa_assembly.RAST.CDS.864 and bin26.fa_assembly.RAST.CDS.70_mRNA) or (bin26.fa_assembly.RAST.CDS.3134_mRNA and bin26.fa_assembly.RAST.CDS.3134)
   MetaNetX MNXR129847

9. aminopeptidase, EC 3.4.13.18
   H2O + Gly-Gln <-> Glycine + L-Glutamine  (cytosol)
   Genes: (bin26.fa_assembly.RAST.CDS.864_mRNA and bin26.fa_assembly.RAST.CDS.70 and bin26.fa_assembly.RAST.CDS.864 and bin26.fa_assembly.RAST.CDS.70_mRNA) or (bin26.fa_assembly.RAST.CDS.3134_mRNA and bin26.fa_assembly.RAST.CDS.3134)
   Rhea 37316; MetaNetX MNXR123351

10. Gly-Cys aminopeptidase, EC 3.4.11.2
   H2O + Gly-Cys <-> Glycine + L-Cysteine  (cytosol)
   Genes: (bin26.fa_assembly.RAST.CDS.864_mRNA and bin26.fa_assembly.RAST.CDS.70 and bin26.fa_assembly.RAST.CDS.864 and bin26.fa_assembly.RAST.CDS.70_mRNA) or (bin26.fa_assembly.RAST.CDS.3134_mRNA and bin26.fa_assembly.RAST.CDS.3134)
   MetaNetX MNXR137157

11. Protein synthesis (B. subtilis)
   0.388589 L-Glutamate + 27.685 H2O + 35.595 ATP + 0.904338 Glycine + 0.759012 L-Alanine + 0.506271 L-Lysine + 0.356206 L-Aspartate + 0.437557 L-Arginine + 0.388589 L-Glutamine + 0.318295 L-Serine + 0.226677 L-Methionine + 0.0837204 L-Tryptophan + 0.274066 L-Phenylalanine + 0.21404 L-Tyrosine + 0.135058 L-Cysteine + 0.665814 L-Leucine + 0.140587 L-Histidine + 0.326983 L-Proline + 0.356206 L-Asparagine + 0.624744 L-Valine + 0.374372 L-Threonine + 0.428869 L-Isoleucine -> Protein + 35.595 ADP + 35.595 Phosphate + 35.595 H+  (cytosol)
   Genes: bin26.fa_assembly.RAST.CDS.872 and bin26.fa_assembly.RAST.CDS.3181_mRNA and bin26.fa_assembly.RAST.CDS.1941_mRNA and bin26.fa_assembly.RAST.CDS.2884_mRNA and bin26.fa_assembly.RAST.CDS.1671_mRNA and bin26.fa_assembly.RAST.CDS.1861_mRNA and bin26.fa_assembly.RAST.CDS.860 and bin26.fa_assembly.RAST.CDS.631 and bin26.fa_assembly.RAST.CDS.1865 and bin26.fa_assembly.RAST.CDS.2468 and bin26.fa_assembly.RAST.CDS.1354 and bin26.fa_assembly.RAST.CDS.284_mRNA and bin26.fa_assembly.RAST.CDS.1866_mRNA and bin26.fa_assembly.RAST.CDS.751 and bin26.fa_assembly.RAST.CDS.847_mRNA and bin26.fa_assembly.RAST.CDS.927 and bin26.fa_assembly.RAST.CDS.1354_mRNA and bin26.fa_assembly.RAST.CDS.3532 and bin26.fa_assembly.RAST.CDS.1862_mRNA and bin26.fa_assembly.RAST.CDS.872_mRNA and bin26.fa_assembly.RAST.CDS.936 and bin26.fa_assembly.RAST.CDS.3622 and bin26.fa_assembly.RAST.CDS.1954 and bin26.fa_assembly.RAST.CDS.857 and bin26.fa_assembly.RAST.CDS.2235_mRNA and bin26.fa_assembly.RAST.CDS.3595_mRNA and bin26.fa_assembly.RAST.CDS.3180_mRNA and bin26.fa_assembly.RAST.CDS.857_mRNA and bin26.fa_assembly.RAST.CDS.998 and bin26.fa_assembly.RAST.CDS.1864_mRNA and bin26.fa_assembly.RAST.CDS.1865_mRNA and bin26.fa_assembly.RAST.CDS.3533 and bin26.fa_assembly.RAST.CDS.859_mRNA and bin26.fa_assembly.RAST.CDS.2088_mRNA and bin26.fa_assembly.RAST.CDS.2088 and bin26.fa_assembly.RAST.CDS.67_mRNA and bin26.fa_assembly.RAST.CDS.2751 and bin26.fa_assembly.RAST.CDS.2469 and bin26.fa_assembly.RAST.CDS.371 and bin26.fa_assembly.RAST.CDS.801_mRNA and bin26.fa_assembly.RAST.CDS.2466_mRNA and bin26.fa_assembly.RAST.CDS.859 and bin26.fa_assembly.RAST.CDS.2025 and bin26.fa_assembly.RAST.CDS.2660 and bin26.fa_assembly.RAST.CDS.2469_mRNA and bin26.fa_assembly.RAST.CDS.371_mRNA and bin26.fa_assembly.RAST.CDS.3632 and bin26.fa_assembly.RAST.CDS.3065_mRNA and bin26.fa_assembly.RAST.CDS.3632_mRNA and bin26.fa_assembly.RAST.CDS.2660_mRNA and bin26.fa_assembly.RAST.CDS.847 and bin26.fa_assembly.RAST.CDS.2897 and bin26.fa_assembly.RAST.CDS.3536 and bin26.fa_assembly.RAST.CDS.1860 and bin26.fa_assembly.RAST.CDS.861 and bin26.fa_assembly.RAST.CDS.1475_mRNA and bin26.fa_assembly.RAST.CDS.63 and bin26.fa_assembly.RAST.CDS.670 and bin26.fa_assembly.RAST.CDS.1475 and bin26.fa_assembly.RAST.CDS.63_mRNA and bin26.fa_assembly.RAST.CDS.2659_mRNA and bin26.fa_assembly.RAST.CDS.1867_mRNA and bin26.fa_assembly.RAST.CDS.858_mRNA and bin26.fa_assembly.RAST.CDS.801 and bin26.fa_assembly.RAST.CDS.3181 and bin26.fa_assembly.RAST.CDS.2885 and bin26.fa_assembly.RAST.CDS.867 and bin26.fa_assembly.RAST.CDS.1671 and bin26.fa_assembly.RAST.CDS.2489_mRNA and bin26.fa_assembly.RAST.CDS.66 and bin26.fa_assembly.RAST.CDS.2884 and bin26.fa_assembly.RAST.CDS.3531 and bin26.fa_assembly.RAST.CDS.562_mRNA and bin26.fa_assembly.RAST.CDS.545_mRNA and bin26.fa_assembly.RAST.CDS.751_mRNA and bin26.fa_assembly.RAST.CDS.1863_mRNA and bin26.fa_assembly.RAST.CDS.1941 and bin26.fa_assembly.RAST.CDS.606_mRNA and bin26.fa_assembly.RAST.CDS.3595 and bin26.fa_assembly.RAST.CDS.1000_mRNA and bin26.fa_assembly.RAST.CDS.1954_mRNA and bin26.fa_assembly.RAST.CDS.68 and bin26.fa_assembly.RAST.CDS.670_mRNA and bin26.fa_assembly.RAST.CDS.2602 and bin26.fa_assembly.RAST.CDS.606 and bin26.fa_assembly.RAST.CDS.1000 and bin26.fa_assembly.RAST.CDS.545 and bin26.fa_assembly.RAST.CDS.3065 and bin26.fa_assembly.RAST.CDS.334 and bin26.fa_assembly.RAST.CDS.2235 and bin26.fa_assembly.RAST.CDS.631_mRNA and bin26.fa_assembly.RAST.CDS.2885_mRNA and bin26.fa_assembly.RAST.CDS.1861 and bin26.fa_assembly.RAST.CDS.3182_mRNA and bin26.fa_assembly.RAST.CDS.67 and bin26.fa_assembly.RAST.CDS.3228 and bin26.fa_assembly.RAST.CDS.2489 and bin26.fa_assembly.RAST.CDS.860_mRNA and bin26.fa_assembly.RAST.CDS.861_mRNA and bin26.fa_assembly.RAST.CDS.3531_mRNA and bin26.fa_assembly.RAST.CDS.334_mRNA and bin26.fa_assembly.RAST.CDS.1864 and bin26.fa_assembly.RAST.CDS.3609_mRNA and bin26.fa_assembly.RAST.CDS.1867 and bin26.fa_assembly.RAST.CDS.998_mRNA and bin26.fa_assembly.RAST.CDS.3228_mRNA and bin26.fa_assembly.RAST.CDS.2002 and bin26.fa_assembly.RAST.CDS.927_mRNA and bin26.fa_assembly.RAST.CDS.3182 and bin26.fa_assembly.RAST.CDS.65 and bin26.fa_assembly.RAST.CDS.2002_mRNA and bin26.fa_assembly.RAST.CDS.2659 and bin26.fa_assembly.RAST.CDS.858 and bin26.fa_assembly.RAST.CDS.3609 and bin26.fa_assembly.RAST.CDS.66_mRNA and bin26.fa_assembly.RAST.CDS.3622_mRNA and bin26.fa_assembly.RAST.CDS.1866 and bin26.fa_assembly.RAST.CDS.2484_mRNA and bin26.fa_assembly.RAST.CDS.856 and bin26.fa_assembly.RAST.CDS.3533_mRNA and bin26.fa_assembly.RAST.CDS.1863 and bin26.fa_assembly.RAST.CDS.3180 and bin26.fa_assembly.RAST.CDS.284 and bin26.fa_assembly.RAST.CDS.2466 and bin26.fa_assembly.RAST.CDS.3536_mRNA and bin26.fa_assembly.RAST.CDS.2484 and bin26.fa_assembly.RAST.CDS.1860_mRNA and bin26.fa_assembly.RAST.CDS.3532_mRNA and bin26.fa_assembly.RAST.CDS.1862 and bin26.fa_assembly.RAST.CDS.562 and bin26.fa_assembly.RAST.CDS.936_mRNA and bin26.fa_assembly.RAST.CDS.935 and bin26.fa_assembly.RAST.CDS.935_mRNA and bin26.fa_assembly.RAST.CDS.2468_mRNA
   MetaNetX MNXR134852

12. GramNegativeBiomass
   0.0121667 DNA + 0.544167 Protein + 0.191167 mRNA + 0.00160004 CoA + 0.00160004 ACP + 0.00160004 NAD + 0.00160004 NADP + 0.00160004 K+ + 0.00160004 Mg + 0.00160004 fe3 + 0.00160004 Ca2+ + 0.00160004 Cl- + 0.00160004 Co2+ + 0.00160004 Cu2+ + 0.00160004 FAD + 0.00160004 Fe2+ + 0.00160004 Mn2+ + 0.00160004 Sulfate + 0.00160004 Zn2+ + 0.00160004 Pyridoxal phosphate + 0.00160004 Riboflavin + 0.00160004 S-Adenosyl-L-methionine + 0.00160004 10-Formyltetrahydrofolate + 0.00160004 Tetrahydrofolate + 0.00160004 5-Methyltetrahydrofolate + 0.00160004 GSH + 0.00160004 Heme + 0.00160004 Siroheme + 0.00160004 Spermidine + 0.00160004 Putrescine + 0.00160004 TPP + 0.00160004 Ubiquinone-8 + 0.00160004 2-Demethylmenaquinone 8 + 0.00160004 Menaquinone 8 + 0.00160004 Calomide + 0.0248035 Stearoylcardiolipin (B. subtilis) + 0.0248035 Phosphatidylglycerol dioctadecanoyl + 0.0248035 phosphatidylethanolamine dioctadecanoyl + 0.0320793 Lauroyl-KDO2-lipid IV(A) + 0.0320793 Bactoprenyl diphosphate + 0.0320793 Peptidoglycan polymer (n subunits) + 40 ATP + 40 H2O -> 0.00160004 apo-ACP + 39.9984 Phosphate + 0.00160004 Dimethylbenzimidazole + 0.00160004 Cobinamide + 0.0320793 Peptidoglycan polymer (n-1 subunits) + 40 ADP + 40 H+ + Biomass  (cytosol)

13. Peptidoglycan subunit synthesis
   Undecaprenyl-diphospho-N-acetylmuramoyl--N-acetylglucosamine-L-ala-D-glu-meso-2-6-diaminopimeloyl-D-ala-D-ala + Peptidoglycan polymer (n-1 subunits) <-> Bactoprenyl diphosphate + Peptidoglycan polymer (n subunits)  (cytosol)
   Genes: bin26.fa_assembly.RAST.CDS.1134 and bin26.fa_assembly.RAST.CDS.2527
   MetaNetX MNXR136199

14. Gly-Leu aminopeptidase, EC 3.4.11.2
   H2O + Gly-Leu <-> Glycine + L-Leucine  (cytosol)
   Genes: (bin26.fa_assembly.RAST.CDS.864_mRNA and bin26.fa_assembly.RAST.CDS.70 and bin26.fa_assembly.RAST.CDS.864 and bin26.fa_assembly.RAST.CDS.70_mRNA) or (bin26.fa_assembly.RAST.CDS.3134_mRNA and bin26.fa_assembly.RAST.CDS.3134)
   MetaNetX MNXR100349

15. aminopeptidase, EC 3.4.13.18
   H2O + Gly-Met <-> Glycine + L-Methionine  (cytosol)
   Genes: (bin26.fa_assembly.RAST.CDS.864_mRNA and bin26.fa_assembly.RAST.CDS.70 and bin26.fa_assembly.RAST.CDS.864 and bin26.fa_assembly.RAST.CDS.70_mRNA) or (bin26.fa_assembly.RAST.CDS.3134_mRNA and bin26.fa_assembly.RAST.CDS.3134)
   Rhea 37324; MetaNetX MNXR123343

16. methionyl aminopeptidase
   H2O + gly-asn-L <-> Glycine + L-Asparagine  (cytosol)
   Genes: (bin26.fa_assembly.RAST.CDS.864_mRNA and bin26.fa_assembly.RAST.CDS.70 and bin26.fa_assembly.RAST.CDS.864 and bin26.fa_assembly.RAST.CDS.70_mRNA) or (bin26.fa_assembly.RAST.CDS.3134_mRNA and bin26.fa_assembly.RAST.CDS.3134)
   MetaNetX MNXR137145

17. methionyl aminopeptidase
   H2O + H+ + met-L-ala-L <-> L-Alanine + L-Methionine  (cytosol)
   Genes: (bin26.fa_assembly.RAST.CDS.864_mRNA and bin26.fa_assembly.RAST.CDS.70 and bin26.fa_assembly.RAST.CDS.864 and bin26.fa_assembly.RAST.CDS.70_mRNA) or (bin26.fa_assembly.RAST.CDS.3134_mRNA and bin26.fa_assembly.RAST.CDS.3134)
   MetaNetX MNXR137141

18. methionyl aminopeptidase
   H2O + ala-L-Thr-L <-> L-Alanine + L-Threonine  (cytosol)
   Genes: (bin26.fa_assembly.RAST.CDS.864_mRNA and bin26.fa_assembly.RAST.CDS.70 and bin26.fa_assembly.RAST.CDS.864 and bin26.fa_assembly.RAST.CDS.70_mRNA) or (bin26.fa_assembly.RAST.CDS.3134_mRNA and bin26.fa_assembly.RAST.CDS.3134)
   MetaNetX MNXR137144

19. aminopeptidase, EC 3.4.13.18
   H2O + Ala-Gln <-> L-Alanine + L-Glutamine  (cytosol)
   Genes: bin26.fa_assembly.RAST.CDS.3134_mRNA and bin26.fa_assembly.RAST.CDS.3134
   Rhea 37276; MetaNetX MNXR123345

20. methionyl aminopeptidase
   H2O + ala-L-glu-L <-> L-Glutamate + L-Alanine  (cytosol)
   Genes: (bin26.fa_assembly.RAST.CDS.864_mRNA and bin26.fa_assembly.RAST.CDS.70 and bin26.fa_assembly.RAST.CDS.864 and bin26.fa_assembly.RAST.CDS.70_mRNA) or (bin26.fa_assembly.RAST.CDS.3134_mRNA and bin26.fa_assembly.RAST.CDS.3134)
   MetaNetX MNXR137143

21. gamma-glutamyltranspeptidase family protein, EC 2.3.2.2
   L-Glutamate + H+ + L-3-Cyanoalanine -> H2O + CO2 + gamma-Glutamyl-3-aminopropiononitrile  (cytosol)
   Genes: bin26.fa_assembly.RAST.CDS.3418
   MetaNetX MNXR105362

22. aminopeptidase, EC 3.4.13.18
   H2O + ala-L-asp-L <-> L-Alanine + L-Aspartate  (cytosol)
   Genes: (bin26.fa_assembly.RAST.CDS.864_mRNA and bin26.fa_assembly.RAST.CDS.70 and bin26.fa_assembly.RAST.CDS.864 and bin26.fa_assembly.RAST.CDS.70_mRNA) or (bin26.fa_assembly.RAST.CDS.3134_mRNA and bin26.fa_assembly.RAST.CDS.3134)
   Rhea 37268; MetaNetX MNXR123344

23. aminopeptidase, EC 3.4.13.18
   H2O + Ala-His <-> L-Alanine + L-Histidine  (cytosol)
   Genes: (bin26.fa_assembly.RAST.CDS.864_mRNA and bin26.fa_assembly.RAST.CDS.70 and bin26.fa_assembly.RAST.CDS.864 and bin26.fa_assembly.RAST.CDS.70_mRNA) or (bin26.fa_assembly.RAST.CDS.3134_mRNA and bin26.fa_assembly.RAST.CDS.3134)
   Rhea 37284; MetaNetX MNXR123347, MNXR142490

24. L-Aspartate:ammonia ligase (ADP-forming), EC 6.3.1.4
   ATP + NH3 + L-Aspartate -> ADP + Phosphate + H+ + L-Asparagine  (cytosol)
   Rhea 14200; KEGG R00482; MetaNetX MNXR106551

25. 5-methyl-3-hydroxy-hexanoyl-ACP hydro-lyase, EC 4.2.1.0
   5-methyl-3-hydroxy-hexanoyl-ACP <-> H2O + 5-methyl-trans-hex-2-enoyl-ACP  (cytosol)
   Genes: bin26.fa_assembly.RAST.CDS.1203_mRNA and bin26.fa_assembly.RAST.CDS.1203
   MetaNetX MNXR134883

26. 7-methyl-3-hydroxy-octanoyl-ACP hydro-lyase, EC 4.2.1.0
   7-methyl-3-hydroxy-octanoyl-ACP <-> H2O + 7-methyl-trans-oct-2-enoyl-ACP  (cytosol)
   Genes: bin26.fa_assembly.RAST.CDS.1203_mRNA and bin26.fa_assembly.RAST.CDS.1203
   MetaNetX MNXR134887

27. NAD kinase (dTTP), EC 2.7.1.23
   NAD + TTP -> NADP + H+ + dTDP  (cytosol)
   Genes: bin26.fa_assembly.RAST.CDS.3026 and bin26.fa_assembly.RAST.CDS.3026_mRNA
   MetaNetX MNXR142368

28. methionyl aminopeptidase
   H2O + gly-pro-L -> Glycine + L-Proline  (cytosol)
   Genes: (bin26.fa_assembly.RAST.CDS.864_mRNA and bin26.fa_assembly.RAST.CDS.70 and bin26.fa_assembly.RAST.CDS.864 and bin26.fa_assembly.RAST.CDS.70_mRNA) or (bin26.fa_assembly.RAST.CDS.3134_mRNA and bin26.fa_assembly.RAST.CDS.3134)
   MetaNetX MNXR137142

29. FACOAL150(anteiso), EC 6.2.1.3
   ATP + CoA + fa4 -> PPi + AMP + fa4coa  (cytosol)
   Genes: bin26.fa_assembly.RAST.CDS.139_mRNA and bin26.fa_assembly.RAST.CDS.196 and bin26.fa_assembly.RAST.CDS.196_mRNA and bin26.fa_assembly.RAST.CDS.1048 and bin26.fa_assembly.RAST.CDS.1048_mRNA and bin26.fa_assembly.RAST.CDS.139
   MetaNetX MNXR134816

30. anteisopentadecanoyl-1-acylglycerol-3-phosphate O-acyltransferase, EC 2.3.1.51
   fa4coa + 1-anteisopentadecanoyl-sn-glycerol 3-phosphate -> CoA + H+ + 1,2-dianteisopentadecanoyl-sn-glycerol 3-phosphate  (cytosol)
   Genes: bin26.fa_assembly.RAST.CDS.3236
   MetaNetX MNXR136214

31. anteisopentadecanoyl-phosphatidate cytidylyltransferase, EC 2.7.7.41
   CTP + 1,2-dianteisopentadecanoyl-sn-glycerol 3-phosphate -> PPi + H+ + CDP-1,2-dianteisopentadecanoylglycerol  (cytosol)
   Genes: bin26.fa_assembly.RAST.CDS.215 and bin26.fa_assembly.RAST.CDS.215_mRNA
   MetaNetX MNXR136220

32. anteisopentadecanoyl-CDPdiacylglycerol:sn-glycerol-3-phosphate 3-phosphatidyltransferase, EC 2.7.8.5
   Glycerol-3-phosphate + CDP-1,2-dianteisopentadecanoylglycerol <-> CMP + Dianteisopentadecanoylphosphatidylglycerophosphate  (cytosol)
   Genes: bin26.fa_assembly.RAST.CDS.2471_mRNA and bin26.fa_assembly.RAST.CDS.2471
   MetaNetX MNXR136259

33. stearoyl-1-acylglycerol-3-phosphate O-acyltransferase, EC 2.3.1.51
   H+ + strcoa + 1-octadecanoyl-sn-glycerol 3-phosphate -> CoA + 1,2-dioctadecanoyl-sn-glycerol 3-phosphate  (cytosol)
   Genes: bin26.fa_assembly.RAST.CDS.3236
   MetaNetX MNXR136209

34. Acetyl-CoA:carbon-dioxide ligase (ADP-forming), EC 6.4.1.2
   Acetyl-CoA + Carboxybiotin-carboxyl-carrier protein -> Malonyl-CoA + Holo-[carboxylase]  (cytosol)
   Genes: bin26.fa_assembly.RAST.CDS.1499 and bin26.fa_assembly.RAST.CDS.1499_mRNA
   Rhea 54731; KEGG R04386; MetaNetX MNXR95220

35. 11-methyl-3-hydroxy-dodecanoyl-ACP hydro-lyase, EC 4.2.1.0
   11-methyl-3-hydroxy-dodecanoyl-ACP <-> H2O + 11-methyl-trans-dodec-2-enoyl-ACP  (cytosol)
   Genes: bin26.fa_assembly.RAST.CDS.1203_mRNA and bin26.fa_assembly.RAST.CDS.1203
   MetaNetX MNXR134895

36. 14-methyl-3-hydroxy-hexa-decanoyl-ACP hydro-lyase, EC 4.2.1.0
   14-methyl-3-hydroxy-hexa-decanoyl-ACP <-> H2O + 14-methyl-trans-hexa-dec-2-enoyl-ACP  (cytosol)
   Genes: bin26.fa_assembly.RAST.CDS.1203_mRNA and bin26.fa_assembly.RAST.CDS.1203
   MetaNetX MNXR134878

37. aldehyde dehydrogenase (aminoacetaldehyde, NAD)
   H2O + NAD + Aminoacetaldehyde -> NADH + Glycine + 2 H+  (cytosol)
   Genes: bin26.fa_assembly.RAST.CDS.309 and bin26.fa_assembly.RAST.CDS.1418 and bin26.fa_assembly.RAST.CDS.309_mRNA and bin26.fa_assembly.RAST.CDS.3492_mRNA and bin26.fa_assembly.RAST.CDS.1418_mRNA and bin26.fa_assembly.RAST.CDS.3492
   Rhea 16186; MetaNetX MNXR95752

38. aminopeptidase, EC 3.4.13.18
   H2O + Ala-Leu -> L-Alanine + L-Leucine  (cytosol)
   Genes: (bin26.fa_assembly.RAST.CDS.864_mRNA and bin26.fa_assembly.RAST.CDS.70 and bin26.fa_assembly.RAST.CDS.864 and bin26.fa_assembly.RAST.CDS.70_mRNA) or (bin26.fa_assembly.RAST.CDS.3134_mRNA and bin26.fa_assembly.RAST.CDS.3134)
   Rhea 37292; MetaNetX MNXR123348

39. 15-methyl-3-hydroxy-hexa-decanoyl-ACP hydro-lyase, EC 4.2.1.0
   15-methyl-3-hydroxy-hexa-decanoyl-ACP <-> H2O + 15-methyl-trans-hexa-dec-2-enoyl-ACP  (cytosol)
   Genes: bin26.fa_assembly.RAST.CDS.1203_mRNA and bin26.fa_assembly.RAST.CDS.1203
   MetaNetX MNXR134903

40. acetyl-phosphate ammonia:thioredoxin disulfide oxidoreductase(glycine-forming), EC 1.21.4.2
   H2O + NH3 + Acetylphosphate + trdox -> Phosphate + Glycine + H+ + trdrd  (cytosol)
   Genes: bin26.fa_assembly.RAST.CDS.3021
   Rhea 12235; KEGG R07226

41. peptide-methionine:thioredoxin-disulfide S-oxidoreductase, EC 1.8.4.12
   H2O + trdox + Peptide-L-methionine <-> trdrd + Peptide-L-methionine (R)-S-oxide  (cytosol)
   Genes: bin26.fa_assembly.RAST.CDS.3489 and bin26.fa_assembly.RAST.CDS.3489_mRNA
   KEGG R07607; MetaNetX MNXR111211

42. FACOAL170(anteiso), EC 6.2.1.3
   ATP + CoA + fa12 -> PPi + AMP + fa12coa  (cytosol)
   Genes: bin26.fa_assembly.RAST.CDS.139_mRNA and bin26.fa_assembly.RAST.CDS.196 and bin26.fa_assembly.RAST.CDS.196_mRNA and bin26.fa_assembly.RAST.CDS.1048 and bin26.fa_assembly.RAST.CDS.1048_mRNA and bin26.fa_assembly.RAST.CDS.139
   MetaNetX MNXR134819

43. anteisoheptadecanoyl-1-acylglycerol-3-phosphate O-acyltransferase, EC 2.3.1.51
   fa12coa + 1-anteisoheptadecanoyl-sn-glycerol 3-phosphate -> CoA + H+ + 1,2-dianteisoheptadecanoyl-sn-glycerol 3-phosphate  (cytosol)
   Genes: bin26.fa_assembly.RAST.CDS.3236
   MetaNetX MNXR136211

44. anteisoheptadecanoyl-phosphatidate cytidylyltransferase, EC 2.7.7.41
   CTP + 1,2-dianteisoheptadecanoyl-sn-glycerol 3-phosphate -> PPi + H+ + CDP-1,2-dianteisoheptadecanoylglycerol  (cytosol)
   Genes: bin26.fa_assembly.RAST.CDS.215 and bin26.fa_assembly.RAST.CDS.215_mRNA
   MetaNetX MNXR136217

45. anteisoheptadecanoyl-CDPdiacylglycerol:sn-glycerol-3-phosphate 3-phosphatidyltransferase, EC 2.7.8.5
   Glycerol-3-phosphate + CDP-1,2-dianteisoheptadecanoylglycerol <-> CMP + Dianteisoheptadecanoylphosphatidylglycerophosphate  (cytosol)
   Genes: bin26.fa_assembly.RAST.CDS.2471_mRNA and bin26.fa_assembly.RAST.CDS.2471
   MetaNetX MNXR136256

46. dTDP-6-deoxy-L-mannose:NADP+ 4-oxidoreductase, EC 1.1.1.133
   NADP + GDP-L-rhamnose <-> NADPH + H+ + GDP-4-oxo-L-rhamnose  (cytosol)
   Genes: bin26.fa_assembly.RAST.CDS.1685 and bin26.fa_assembly.RAST.CDS.1685_mRNA
   MetaNetX MNXR134473

47. 10-methyl-3-hydroxy-dodecanoyl-ACP hydro-lyase, EC 4.2.1.0
   10-methyl-3-hydroxy-dodecanoyl-ACP <-> H2O + 10-methyl-trans-dodec-2-enoyl-ACP  (cytosol)
   Genes: bin26.fa_assembly.RAST.CDS.1203_mRNA and bin26.fa_assembly.RAST.CDS.1203
   MetaNetX MNXR134870

48. 3-Oxooctodecanoyl-ACP:malonyl-[acyl-carrier-protein] C-acyltransferase (decarboxylating), EC 2.3.1.0
   hexadecanoyl-acp + Malonyl-acyl-carrierprotein- -> CO2 + ACP + 3-Oxooctodecanoyl-ACP  (cytosol)
   Genes: bin26.fa_assembly.RAST.CDS.2264_mRNA and bin26.fa_assembly.RAST.CDS.288 and bin26.fa_assembly.RAST.CDS.2264 and bin26.fa_assembly.RAST.CDS.288_mRNA
   MetaNetX MNXR134955

49. 3-Hydroxyoctodecanoyl-ACP:NADP+ oxidoreductase, EC 1.1.1.0
   NADPH + H+ + 3-Oxooctodecanoyl-ACP <-> NADP + 3-Hydroxyoctodecanoyl-ACP  (cytosol)
   Genes: bin26.fa_assembly.RAST.CDS.2267
   MetaNetX MNXR134956

50. trans-Octodec-2-enoyl-ACP hydro-lyase, EC 4.2.1.0
   3-Hydroxyoctodecanoyl-ACP <-> H2O + trans-Octodec-2-enoyl-ACP  (cytosol)
   Genes: bin26.fa_assembly.RAST.CDS.1203_mRNA and bin26.fa_assembly.RAST.CDS.1203
   MetaNetX MNXR134957

51. DNA synthesis
   0.516638 dATP + 0.516638 dGTP + 0.516638 dCTP + 0.516638 TTP -> DNA + 2.06655 PPi  (cytosol)
   Genes: bin26.fa_assembly.RAST.CDS.3564 and bin26.fa_assembly.RAST.CDS.1193 and bin26.fa_assembly.RAST.CDS.2594_mRNA and bin26.fa_assembly.RAST.CDS.2404_mRNA and bin26.fa_assembly.RAST.CDS.352 and bin26.fa_assembly.RAST.CDS.2594 and bin26.fa_assembly.RAST.CDS.2982_mRNA and bin26.fa_assembly.RAST.CDS.2404 and bin26.fa_assembly.RAST.CDS.1193_mRNA and bin26.fa_assembly.RAST.CDS.2558 and bin26.fa_assembly.RAST.CDS.3305_mRNA and bin26.fa_assembly.RAST.CDS.1606_mRNA and bin26.fa_assembly.RAST.CDS.2878 and bin26.fa_assembly.RAST.CDS.1759_mRNA and bin26.fa_assembly.RAST.CDS.3320 and bin26.fa_assembly.RAST.CDS.27 and bin26.fa_assembly.RAST.CDS.1762 and bin26.fa_assembly.RAST.CDS.578_mRNA and bin26.fa_assembly.RAST.CDS.207 and bin26.fa_assembly.RAST.CDS.578 and bin26.fa_assembly.RAST.CDS.3564_mRNA and bin26.fa_assembly.RAST.CDS.3305 and bin26.fa_assembly.RAST.CDS.207_mRNA and bin26.fa_assembly.RAST.CDS.3320_mRNA and bin26.fa_assembly.RAST.CDS.2144 and bin26.fa_assembly.RAST.CDS.38 and bin26.fa_assembly.RAST.CDS.2408 and bin26.fa_assembly.RAST.CDS.2878_mRNA and bin26.fa_assembly.RAST.CDS.1316 and bin26.fa_assembly.RAST.CDS.27_mRNA and bin26.fa_assembly.RAST.CDS.1762_mRNA and bin26.fa_assembly.RAST.CDS.2558_mRNA and bin26.fa_assembly.RAST.CDS.2408_mRNA and bin26.fa_assembly.RAST.CDS.190 and bin26.fa_assembly.RAST.CDS.1192_mRNA and bin26.fa_assembly.RAST.CDS.1192 and bin26.fa_assembly.RAST.CDS.190_mRNA and bin26.fa_assembly.RAST.CDS.2144_mRNA and bin26.fa_assembly.RAST.CDS.1759 and bin26.fa_assembly.RAST.CDS.2982 and bin26.fa_assembly.RAST.CDS.352_mRNA and bin26.fa_assembly.RAST.CDS.1606 and bin26.fa_assembly.RAST.CDS.38_mRNA and bin26.fa_assembly.RAST.CDS.1316_mRNA
   MetaNetX MNXR142134

52. FACOAL140(ISO), EC 6.2.1.3
   ATP + CoA + fa1 -> PPi + AMP + fa1coa  (cytosol)
   Genes: bin26.fa_assembly.RAST.CDS.139_mRNA and bin26.fa_assembly.RAST.CDS.196 and bin26.fa_assembly.RAST.CDS.196_mRNA and bin26.fa_assembly.RAST.CDS.1048 and bin26.fa_assembly.RAST.CDS.1048_mRNA and bin26.fa_assembly.RAST.CDS.139
   MetaNetX MNXR134815

53. isotetradecanoyl-1-acylglycerol-3-phosphate O-acyltransferase, EC 2.3.1.51
   fa1coa + 1-isotetradecanoyl-sn-glycerol 3-phosphate -> CoA + H+ + 1,2-diisotetradecanoyl-sn-glycerol 3-phosphate  (cytosol)
   Genes: bin26.fa_assembly.RAST.CDS.3236
   MetaNetX MNXR136212

54. isotetradecanoyl-phosphatidate cytidylyltransferase, EC 2.7.7.41
   CTP + 1,2-diisotetradecanoyl-sn-glycerol 3-phosphate -> PPi + H+ + CDP-1,2-diisotetradecanoylglycerol  (cytosol)
   Genes: bin26.fa_assembly.RAST.CDS.215 and bin26.fa_assembly.RAST.CDS.215_mRNA
   MetaNetX MNXR136218

55. isotetradecanoyl-CDPdiacylglycerol:sn-glycerol-3-phosphate 3-phosphatidyltransferase, EC 2.7.8.5
   Glycerol-3-phosphate + CDP-1,2-diisotetradecanoylglycerol <-> CMP + Diisotetradecanoylphosphatidylglycerophosphate  (cytosol)
   Genes: bin26.fa_assembly.RAST.CDS.2471_mRNA and bin26.fa_assembly.RAST.CDS.2471
   MetaNetX MNXR136257

56. FACOAL170(ISO), EC 6.2.1.3
   ATP + CoA + fa11 -> PPi + AMP + fa11coa  (cytosol)
   Genes: bin26.fa_assembly.RAST.CDS.139_mRNA and bin26.fa_assembly.RAST.CDS.196 and bin26.fa_assembly.RAST.CDS.196_mRNA and bin26.fa_assembly.RAST.CDS.1048 and bin26.fa_assembly.RAST.CDS.1048_mRNA and bin26.fa_assembly.RAST.CDS.139
   MetaNetX MNXR134820

57. isoheptadecanoyl-1-acylglycerol-3-phosphate O-acyltransferase, EC 2.3.1.51
   fa11coa + 1-isoheptadecanoyl-sn-glycerol 3-phosphate -> CoA + H+ + 1,2-diisoheptadecanoyl-sn-glycerol 3-phosphate  (cytosol)
   Genes: bin26.fa_assembly.RAST.CDS.3236
   MetaNetX MNXR136210

58. isoheptadecanoyl-phosphatidate cytidylyltransferase, EC 2.7.7.41
   CTP + 1,2-diisoheptadecanoyl-sn-glycerol 3-phosphate -> PPi + H+ + CDP-1,2-diisoheptadecanoylglycerol  (cytosol)
   Genes: bin26.fa_assembly.RAST.CDS.215 and bin26.fa_assembly.RAST.CDS.215_mRNA
   MetaNetX MNXR136216

59. isoheptadecanoyl-CDPdiacylglycerol:sn-glycerol-3-phosphate 3-phosphatidyltransferase, EC 2.7.8.5
   Glycerol-3-phosphate + CDP-1,2-diisoheptadecanoylglycerol <-> CMP + Diisoheptadecanoylphosphatidylglycerophosphate  (cytosol)
   Genes: bin26.fa_assembly.RAST.CDS.2471_mRNA and bin26.fa_assembly.RAST.CDS.2471
   MetaNetX MNXR136255

60. 4-methyl-3-hydroxy-hexanoyl-ACP hydro-lyase, EC 4.2.1.0
   4-methyl-3-hydroxy-hexanoyl-ACP <-> H2O + 4-methyl-trans-hex-2-enoyl-ACP  (cytosol)
   Genes: bin26.fa_assembly.RAST.CDS.1203_mRNA and bin26.fa_assembly.RAST.CDS.1203
   MetaNetX MNXR134858

61. FACOAL150(ISO), EC 6.2.1.3
   ATP + CoA + fa3 -> PPi + AMP + fa3coa  (cytosol)
   Genes: bin26.fa_assembly.RAST.CDS.139_mRNA and bin26.fa_assembly.RAST.CDS.196 and bin26.fa_assembly.RAST.CDS.196_mRNA and bin26.fa_assembly.RAST.CDS.1048 and bin26.fa_assembly.RAST.CDS.1048_mRNA and bin26.fa_assembly.RAST.CDS.139
   MetaNetX MNXR134817

62. isopentadecanoyl-1-acylglycerol-3-phosphate O-acyltransferase, EC 2.3.1.51
   fa3coa + 1-isopentadecanoyl-sn-glycerol 3-phosphate -> CoA + H+ + 1,2-diisopentadecanoyl-sn-glycerol 3-phosphate  (cytosol)
   Genes: bin26.fa_assembly.RAST.CDS.3236
   MetaNetX MNXR136213

63. isopentadecanoyl-phosphatidate cytidylyltransferase, EC 2.7.7.41
   CTP + 1,2-diisopentadecanoyl-sn-glycerol 3-phosphate -> PPi + H+ + CDP-1,2-diisopentadecanoylglycerol  (cytosol)
   Genes: bin26.fa_assembly.RAST.CDS.215 and bin26.fa_assembly.RAST.CDS.215_mRNA
   MetaNetX MNXR136219

64. isopentadecanoyl-CDPdiacylglycerol:sn-glycerol-3-phosphate 3-phosphatidyltransferase, EC 2.7.8.5
   Glycerol-3-phosphate + CDP-1,2-diisopentadecanoylglycerol <-> CMP + Diisopentadecanoylphosphatidylglycerophosphate  (cytosol)
   Genes: bin26.fa_assembly.RAST.CDS.2471_mRNA and bin26.fa_assembly.RAST.CDS.2471
   MetaNetX MNXR136258

65. myristoyl-1-acylglycerol-3-phosphate O-acyltransferase, EC 2.3.1.51
   H+ + Myristoyl-CoA + 1-tetradecanoyl-sn-glycerol 3-phosphate -> CoA + 1,2-ditetradecanoyl-sn-glycerol 3-phosphate  (cytosol)
   Genes: bin26.fa_assembly.RAST.CDS.3236
   MetaNetX MNXR120587

66. 1,4-alpha-glucan-branching enzyme
   Phosphate + Glycogen <-> Glucose-1-phosphate + glycogen(n-1)  (cytosol)
   Genes: bin26.fa_assembly.RAST.CDS.2142_mRNA and bin26.fa_assembly.RAST.CDS.2142
   MetaNetX MNXR135018

67. mRNA synthesis
   0.524496 ATP + 0.644609 GTP + 0.400378 CTP + 0.432409 UTP -> mRNA + 2.00189 PPi  (cytosol)
   Genes: bin26.fa_assembly.RAST.CDS.1026_mRNA and bin26.fa_assembly.RAST.CDS.3608_mRNA and bin26.fa_assembly.RAST.CDS.2263_mRNA and bin26.fa_assembly.RAST.CDS.886_mRNA and bin26.fa_assembly.RAST.CDS.2661_mRNA and bin26.fa_assembly.RAST.CDS.3470 and bin26.fa_assembly.RAST.CDS.2382 and bin26.fa_assembly.RAST.CDS.3471 and bin26.fa_assembly.RAST.CDS.64 and bin26.fa_assembly.RAST.CDS.1037 and bin26.fa_assembly.RAST.CDS.2989_mRNA and bin26.fa_assembly.RAST.CDS.3608 and bin26.fa_assembly.RAST.CDS.3470_mRNA and bin26.fa_assembly.RAST.CDS.1609_mRNA and bin26.fa_assembly.RAST.CDS.2557_mRNA and bin26.fa_assembly.RAST.CDS.2661 and bin26.fa_assembly.RAST.CDS.2263 and bin26.fa_assembly.RAST.CDS.1609 and bin26.fa_assembly.RAST.CDS.2382_mRNA and bin26.fa_assembly.RAST.CDS.1037_mRNA and bin26.fa_assembly.RAST.CDS.2989 and bin26.fa_assembly.RAST.CDS.2557 and bin26.fa_assembly.RAST.CDS.886 and bin26.fa_assembly.RAST.CDS.3471_mRNA and bin26.fa_assembly.RAST.CDS.64_mRNA and bin26.fa_assembly.RAST.CDS.1026
   MetaNetX MNXR134851

68. palmitoyl-1-acylglycerol-3-phosphate O-acyltransferase, EC 2.3.1.51
   Palmitoyl-CoA + 1-hexadecanoyl-sn-glycerol 3-phosphate -> CoA + 1,2-dihexadecanoyl-sn-glycerol 3-phosphate  (cytosol)
   Genes: bin26.fa_assembly.RAST.CDS.3236
   MetaNetX MNXR136208

69. trans,trans,cis-geranylgeranyl-diphosphate:isopentenyl-diphosphategeranylgeranylcistransferase, EC 2.5.1.-, 2.5.1.31
   Isopentenyldiphosphate + trans,trans,cis-Geranylgeranyl diphosphate -> PPi + H+ + ditrans,dicis-Pentaprenyl diphosphate  (cytosol)
   Genes: bin26.fa_assembly.RAST.CDS.746 and bin26.fa_assembly.RAST.CDS.746_mRNA
   KEGG R08748; MetaNetX MNXR112247

70. ditrans,dicis-pentaprenyl-diphosphate:isopentenyl-diphosphatepentaprenylcistransferase, EC 2.5.1.-, 2.5.1.31
   Isopentenyldiphosphate + ditrans,dicis-Pentaprenyl diphosphate -> PPi + H+ + ditrans,tricis-Hexaprenyl diphosphate  (cytosol)
   Genes: bin26.fa_assembly.RAST.CDS.746 and bin26.fa_assembly.RAST.CDS.746_mRNA
   KEGG R08749; MetaNetX MNXR112248

71. ditrans,tricis-hexaprenyl-diphosphate:isopentenyl-diphosphatehexaprenylcistransferase, EC 2.5.1.-, 2.5.1.31
   Isopentenyldiphosphate + ditrans,tricis-Hexaprenyl diphosphate -> PPi + H+ + ditrans,tetracis-Heptaprenyl diphosphate  (cytosol)
   Genes: bin26.fa_assembly.RAST.CDS.746 and bin26.fa_assembly.RAST.CDS.746_mRNA
   KEGG R08750; MetaNetX MNXR112249

72. ditrans,tetracis-heptaprenyl-diphosphate:isopentenyl-diphosphateheptaprenylcistransferase, EC 2.5.1.-, 2.5.1.31
   Isopentenyldiphosphate + ditrans,tetracis-Heptaprenyl diphosphate -> PPi + H+ + ditrans,pentacis-Octaprenyl diphosphate  (cytosol)
   Genes: bin26.fa_assembly.RAST.CDS.746 and bin26.fa_assembly.RAST.CDS.746_mRNA
   KEGG R08751; MetaNetX MNXR112250

73. ditrans,pentacis-octaprenyl-diphosphate:isopentenyl-diphosphateoctaprenylcistransferase, EC 2.5.1.-, 2.5.1.31
   Isopentenyldiphosphate + ditrans,pentacis-Octaprenyl diphosphate -> PPi + H+ + ditrans,hexacis-Nonaprenyl diphosphate  (cytosol)
   Genes: bin26.fa_assembly.RAST.CDS.746 and bin26.fa_assembly.RAST.CDS.746_mRNA
   KEGG R08752; MetaNetX MNXR112251

74. ditrans,hexacis-nonaprenyl-diphosphate:isopentenyl-diphosphatenonaprenylcistransferase, EC 2.5.1.-, 2.5.1.31
   Isopentenyldiphosphate + ditrans,hexacis-Nonaprenyl diphosphate -> PPi + H+ + all trans Decaprenyl diphosphate  (cytosol)
   Genes: bin26.fa_assembly.RAST.CDS.746 and bin26.fa_assembly.RAST.CDS.746_mRNA
   KEGG R08753; MetaNetX MNXR139637, MNXR112252

75. di-trans,poly-cis-decaprenyl-diphosphate:isopentenyl-diphosphate undecaprenylcistransferase, EC 2.5.1.-, 2.5.1.31
   Isopentenyldiphosphate + all trans Decaprenyl diphosphate -> PPi + H+ + Bactoprenyl diphosphate  (cytosol)
   Genes: bin26.fa_assembly.RAST.CDS.746 and bin26.fa_assembly.RAST.CDS.746_mRNA
   Rhea 18252; KEGG R07269; MetaNetX MNXR110952, MNXR139515

76. rxn04132
   H2O + 5-Hydroxyisourate -> CO2 + H+ + (R)-Allantoin  (cytosol)
   KEGG R06063; MetaNetX MNXR110012

77. rxn04133
   H2O + 5-Hydroxyisourate -> CO2 + H+ + Allantoin  (cytosol)
   KEGG R06064; MetaNetX MNXR110013, MNXR134600

78. RXN-13329
   NH3 + Glyoxalate -> H2O + Iminoglycine  (cytosol)
   Rhea 33350, 33348; KEGG R10245; MetaNetX MNXR113603

79. stearoyl-cardiolipin synthase
   2 Phosphatidylglycerol dioctadecanoyl -> Glycerol + Stearoylcardiolipin (B. subtilis)  (cytosol)
   MetaNetX MNXR136332

80. Hexadecanoyl-[acyl-carrier protein]:malonyl-CoA  C-acyltransferase
   NADH + H+ + Hexadecenoyl-ACP -> NAD + Palmitoyl-ACP  (cytosol)
   MetaNetX MNXR137755

81. 2-Acetolactate pyruvate-lyase (carboxylating), EC 2.2.1.6
   Pyruvate + 2-Hydroxyethyl-ThPP -> ALCTT + TPP  (cytosol)
   KEGG R03050; MetaNetX MNXR107912

82. 3-(indol-3-yl)pyruvate:ferredoxin oxidoreductase (decarboxylating,CoA-indole-acetylating), EC 1.2.7.8
   CoA + Indolepyruvate + Oxidizedferredoxin <-> CO2 + S-2-(Indol-3-yl)acetyl-CoA + Reducedferredoxin  (cytosol)
   Genes: bin26.fa_assembly.RAST.CDS.1431 and bin26.fa_assembly.RAST.CDS.1430_mRNA and bin26.fa_assembly.RAST.CDS.1431_mRNA and bin26.fa_assembly.RAST.CDS.1430
   KEGG R07161; MetaNetX MNXR110860

83. hydrogen:ferredoxin oxidoreductase, EC 1.12.7.2, 1.12.99.-
   2 H+ + 2 Reducedferredoxin <-> 2 Oxidizedferredoxin + H2  (cytosol)
   Genes: bin26.fa_assembly.RAST.CDS.423_mRNA and bin26.fa_assembly.RAST.CDS.423
   KEGG R00019; MetaNetX MNXR100757

Genes: bin26.fa_assembly.RAST.CDS.139_mRNA, bin26.fa_assembly.RAST.CDS.196, bin26.fa_assembly.RAST.CDS.196_mRNA, bin26.fa_assembly.RAST.CDS.1048, bin26.fa_assembly.RAST.CDS.1048_mRNA, bin26.fa_assembly.RAST.CDS.139, bin26.fa_assembly.RAST.CDS.1327, bin26.fa_assembly.RAST.CDS.2471_mRNA, bin26.fa_assembly.RAST.CDS.2471, bin26.fa_assembly.RAST.CDS.215, bin26.fa_assembly.RAST.CDS.215_mRNA, bin26.fa_assembly.RAST.CDS.3236, bin26.fa_assembly.RAST.CDS.864_mRNA, bin26.fa_assembly.RAST.CDS.70, bin26.fa_assembly.RAST.CDS.864, bin26.fa_assembly.RAST.CDS.70_mRNA, bin26.fa_assembly.RAST.CDS.3134_mRNA, bin26.fa_assembly.RAST.CDS.3134, bin26.fa_assembly.RAST.CDS.1203_mRNA, bin26.fa_assembly.RAST.CDS.1203, bin26.fa_assembly.RAST.CDS.3026, bin26.fa_assembly.RAST.CDS.3026_mRNA, bin26.fa_assembly.RAST.CDS.2267, bin26.fa_assembly.RAST.CDS.746, bin26.fa_assembly.RAST.CDS.746_mRNA, bin26.fa_assembly.RAST.CDS.1499, bin26.fa_assembly.RAST.CDS.1499_mRNA, bin26.fa_assembly.RAST.CDS.309, bin26.fa_assembly.RAST.CDS.1418, bin26.fa_assembly.RAST.CDS.309_mRNA, bin26.fa_assembly.RAST.CDS.3492_mRNA, bin26.fa_assembly.RAST.CDS.1418_mRNA, bin26.fa_assembly.RAST.CDS.3492, bin26.fa_assembly.RAST.CDS.872, bin26.fa_assembly.RAST.CDS.3181_mRNA, bin26.fa_assembly.RAST.CDS.1941_mRNA, bin26.fa_assembly.RAST.CDS.2884_mRNA, bin26.fa_assembly.RAST.CDS.1671_mRNA, bin26.fa_assembly.RAST.CDS.1861_mRNA, bin26.fa_assembly.RAST.CDS.860, bin26.fa_assembly.RAST.CDS.631, bin26.fa_assembly.RAST.CDS.1865, bin26.fa_assembly.RAST.CDS.2468, bin26.fa_assembly.RAST.CDS.1354, bin26.fa_assembly.RAST.CDS.284_mRNA, bin26.fa_assembly.RAST.CDS.1866_mRNA, bin26.fa_assembly.RAST.CDS.751, bin26.fa_assembly.RAST.CDS.847_mRNA, bin26.fa_assembly.RAST.CDS.927, bin26.fa_assembly.RAST.CDS.1354_mRNA, bin26.fa_assembly.RAST.CDS.3532, bin26.fa_assembly.RAST.CDS.1862_mRNA, bin26.fa_assembly.RAST.CDS.872_mRNA, bin26.fa_assembly.RAST.CDS.936, bin26.fa_assembly.RAST.CDS.3622, bin26.fa_assembly.RAST.CDS.1954, bin26.fa_assembly.RAST.CDS.857, bin26.fa_assembly.RAST.CDS.2235_mRNA, bin26.fa_assembly.RAST.CDS.3595_mRNA, bin26.fa_assembly.RAST.CDS.3180_mRNA, bin26.fa_assembly.RAST.CDS.857_mRNA, bin26.fa_assembly.RAST.CDS.998, bin26.fa_assembly.RAST.CDS.1864_mRNA, bin26.fa_assembly.RAST.CDS.1865_mRNA, bin26.fa_assembly.RAST.CDS.3533, bin26.fa_assembly.RAST.CDS.859_mRNA, bin26.fa_assembly.RAST.CDS.2088_mRNA, bin26.fa_assembly.RAST.CDS.2088, bin26.fa_assembly.RAST.CDS.67_mRNA, bin26.fa_assembly.RAST.CDS.2751, bin26.fa_assembly.RAST.CDS.2469, bin26.fa_assembly.RAST.CDS.371, bin26.fa_assembly.RAST.CDS.801_mRNA, bin26.fa_assembly.RAST.CDS.2466_mRNA, bin26.fa_assembly.RAST.CDS.859, bin26.fa_assembly.RAST.CDS.2025, bin26.fa_assembly.RAST.CDS.2660, bin26.fa_assembly.RAST.CDS.2469_mRNA, bin26.fa_assembly.RAST.CDS.371_mRNA, bin26.fa_assembly.RAST.CDS.3632, bin26.fa_assembly.RAST.CDS.3065_mRNA, bin26.fa_assembly.RAST.CDS.3632_mRNA, bin26.fa_assembly.RAST.CDS.2660_mRNA, bin26.fa_assembly.RAST.CDS.847, bin26.fa_assembly.RAST.CDS.2897, bin26.fa_assembly.RAST.CDS.3536, bin26.fa_assembly.RAST.CDS.1860, bin26.fa_assembly.RAST.CDS.861, bin26.fa_assembly.RAST.CDS.1475_mRNA, bin26.fa_assembly.RAST.CDS.63, bin26.fa_assembly.RAST.CDS.670, bin26.fa_assembly.RAST.CDS.1475, bin26.fa_assembly.RAST.CDS.63_mRNA, bin26.fa_assembly.RAST.CDS.2659_mRNA, bin26.fa_assembly.RAST.CDS.1867_mRNA, bin26.fa_assembly.RAST.CDS.858_mRNA, bin26.fa_assembly.RAST.CDS.801, bin26.fa_assembly.RAST.CDS.3181, bin26.fa_assembly.RAST.CDS.2885, bin26.fa_assembly.RAST.CDS.867, bin26.fa_assembly.RAST.CDS.1671, bin26.fa_assembly.RAST.CDS.2489_mRNA, bin26.fa_assembly.RAST.CDS.66, bin26.fa_assembly.RAST.CDS.2884, bin26.fa_assembly.RAST.CDS.3531, bin26.fa_assembly.RAST.CDS.562_mRNA, bin26.fa_assembly.RAST.CDS.545_mRNA, bin26.fa_assembly.RAST.CDS.751_mRNA, bin26.fa_assembly.RAST.CDS.1863_mRNA, bin26.fa_assembly.RAST.CDS.1941, bin26.fa_assembly.RAST.CDS.606_mRNA, bin26.fa_assembly.RAST.CDS.3595, bin26.fa_assembly.RAST.CDS.1000_mRNA, bin26.fa_assembly.RAST.CDS.1954_mRNA, bin26.fa_assembly.RAST.CDS.68, bin26.fa_assembly.RAST.CDS.670_mRNA, bin26.fa_assembly.RAST.CDS.2602, bin26.fa_assembly.RAST.CDS.606, bin26.fa_assembly.RAST.CDS.1000, bin26.fa_assembly.RAST.CDS.545, bin26.fa_assembly.RAST.CDS.3065, bin26.fa_assembly.RAST.CDS.334, bin26.fa_assembly.RAST.CDS.2235, bin26.fa_assembly.RAST.CDS.631_mRNA, bin26.fa_assembly.RAST.CDS.2885_mRNA, bin26.fa_assembly.RAST.CDS.1861, bin26.fa_assembly.RAST.CDS.3182_mRNA, bin26.fa_assembly.RAST.CDS.67, bin26.fa_assembly.RAST.CDS.3228, bin26.fa_assembly.RAST.CDS.2489, bin26.fa_assembly.RAST.CDS.860_mRNA, bin26.fa_assembly.RAST.CDS.861_mRNA, bin26.fa_assembly.RAST.CDS.3531_mRNA, bin26.fa_assembly.RAST.CDS.334_mRNA, bin26.fa_assembly.RAST.CDS.1864, bin26.fa_assembly.RAST.CDS.3609_mRNA, bin26.fa_assembly.RAST.CDS.1867, bin26.fa_assembly.RAST.CDS.998_mRNA, bin26.fa_assembly.RAST.CDS.3228_mRNA, bin26.fa_assembly.RAST.CDS.2002, bin26.fa_assembly.RAST.CDS.927_mRNA, bin26.fa_assembly.RAST.CDS.3182, bin26.fa_assembly.RAST.CDS.65, bin26.fa_assembly.RAST.CDS.2002_mRNA, bin26.fa_assembly.RAST.CDS.2659, bin26.fa_assembly.RAST.CDS.858, bin26.fa_assembly.RAST.CDS.3609, bin26.fa_assembly.RAST.CDS.66_mRNA, bin26.fa_assembly.RAST.CDS.3622_mRNA, bin26.fa_assembly.RAST.CDS.1866, bin26.fa_assembly.RAST.CDS.2484_mRNA, bin26.fa_assembly.RAST.CDS.856, bin26.fa_assembly.RAST.CDS.3533_mRNA, bin26.fa_assembly.RAST.CDS.1863, bin26.fa_assembly.RAST.CDS.3180, bin26.fa_assembly.RAST.CDS.284, bin26.fa_assembly.RAST.CDS.2466, bin26.fa_assembly.RAST.CDS.3536_mRNA, bin26.fa_assembly.RAST.CDS.2484, bin26.fa_assembly.RAST.CDS.1860_mRNA, bin26.fa_assembly.RAST.CDS.3532_mRNA, bin26.fa_assembly.RAST.CDS.1862, bin26.fa_assembly.RAST.CDS.562, bin26.fa_assembly.RAST.CDS.936_mRNA, bin26.fa_assembly.RAST.CDS.935, bin26.fa_assembly.RAST.CDS.935_mRNA, bin26.fa_assembly.RAST.CDS.2468_mRNA, bin26.fa_assembly.RAST.CDS.3021, bin26.fa_assembly.RAST.CDS.1685, bin26.fa_assembly.RAST.CDS.1685_mRNA, bin26.fa_assembly.RAST.CDS.3418, bin26.fa_assembly.RAST.CDS.2264_mRNA, bin26.fa_assembly.RAST.CDS.288, bin26.fa_assembly.RAST.CDS.2264, bin26.fa_assembly.RAST.CDS.288_mRNA, bin26.fa_assembly.RAST.CDS.3564, bin26.fa_assembly.RAST.CDS.1193, bin26.fa_assembly.RAST.CDS.2594_mRNA, bin26.fa_assembly.RAST.CDS.2404_mRNA, bin26.fa_assembly.RAST.CDS.352, bin26.fa_assembly.RAST.CDS.2594, bin26.fa_assembly.RAST.CDS.2982_mRNA, bin26.fa_assembly.RAST.CDS.2404, bin26.fa_assembly.RAST.CDS.1193_mRNA, bin26.fa_assembly.RAST.CDS.2558, bin26.fa_assembly.RAST.CDS.3305_mRNA, bin26.fa_assembly.RAST.CDS.1606_mRNA, bin26.fa_assembly.RAST.CDS.2878, bin26.fa_assembly.RAST.CDS.1759_mRNA, bin26.fa_assembly.RAST.CDS.3320, bin26.fa_assembly.RAST.CDS.27, bin26.fa_assembly.RAST.CDS.1762, bin26.fa_assembly.RAST.CDS.578_mRNA, bin26.fa_assembly.RAST.CDS.207, bin26.fa_assembly.RAST.CDS.578, bin26.fa_assembly.RAST.CDS.3564_mRNA, bin26.fa_assembly.RAST.CDS.3305, bin26.fa_assembly.RAST.CDS.207_mRNA, bin26.fa_assembly.RAST.CDS.3320_mRNA, bin26.fa_assembly.RAST.CDS.2144, bin26.fa_assembly.RAST.CDS.38, bin26.fa_assembly.RAST.CDS.2408, bin26.fa_assembly.RAST.CDS.2878_mRNA, bin26.fa_assembly.RAST.CDS.1316, bin26.fa_assembly.RAST.CDS.27_mRNA, bin26.fa_assembly.RAST.CDS.1762_mRNA, bin26.fa_assembly.RAST.CDS.2558_mRNA, bin26.fa_assembly.RAST.CDS.2408_mRNA, bin26.fa_assembly.RAST.CDS.190, bin26.fa_assembly.RAST.CDS.1192_mRNA, bin26.fa_assembly.RAST.CDS.1192, bin26.fa_assembly.RAST.CDS.190_mRNA, bin26.fa_assembly.RAST.CDS.2144_mRNA, bin26.fa_assembly.RAST.CDS.1759, bin26.fa_assembly.RAST.CDS.2982, bin26.fa_assembly.RAST.CDS.352_mRNA, bin26.fa_assembly.RAST.CDS.1606, bin26.fa_assembly.RAST.CDS.38_mRNA, bin26.fa_assembly.RAST.CDS.1316_mRNA, bin26.fa_assembly.RAST.CDS.3489, bin26.fa_assembly.RAST.CDS.3489_mRNA, bin26.fa_assembly.RAST.CDS.1431, bin26.fa_assembly.RAST.CDS.1430_mRNA, bin26.fa_assembly.RAST.CDS.1431_mRNA, bin26.fa_assembly.RAST.CDS.1430, bin26.fa_assembly.RAST.CDS.2142_mRNA, bin26.fa_assembly.RAST.CDS.2142, bin26.fa_assembly.RAST.CDS.1134, bin26.fa_assembly.RAST.CDS.2527, bin26.fa_assembly.RAST.CDS.1026_mRNA, bin26.fa_assembly.RAST.CDS.3608_mRNA, bin26.fa_assembly.RAST.CDS.2263_mRNA, bin26.fa_assembly.RAST.CDS.886_mRNA, bin26.fa_assembly.RAST.CDS.2661_mRNA, bin26.fa_assembly.RAST.CDS.3470, bin26.fa_assembly.RAST.CDS.2382, bin26.fa_assembly.RAST.CDS.3471, bin26.fa_assembly.RAST.CDS.64, bin26.fa_assembly.RAST.CDS.1037, bin26.fa_assembly.RAST.CDS.2989_mRNA, bin26.fa_assembly.RAST.CDS.3608, bin26.fa_assembly.RAST.CDS.3470_mRNA, bin26.fa_assembly.RAST.CDS.1609_mRNA, bin26.fa_assembly.RAST.CDS.2557_mRNA, bin26.fa_assembly.RAST.CDS.2661, bin26.fa_assembly.RAST.CDS.2263, bin26.fa_assembly.RAST.CDS.1609, bin26.fa_assembly.RAST.CDS.2382_mRNA, bin26.fa_assembly.RAST.CDS.1037_mRNA, bin26.fa_assembly.RAST.CDS.2989, bin26.fa_assembly.RAST.CDS.2557, bin26.fa_assembly.RAST.CDS.886, bin26.fa_assembly.RAST.CDS.3471_mRNA, bin26.fa_assembly.RAST.CDS.64_mRNA, bin26.fa_assembly.RAST.CDS.1026, bin26.fa_assembly.RAST.CDS.423_mRNA, bin26.fa_assembly.RAST.CDS.423